Folate Metabolism in Klebsiella pneumoniae strain iKP_HM1190
Subsystem of iYL1228 strain model iKP_HM1190, a genome-scale metabolic model of Klebsiella pneumoniae strain iKP_HM1190. It holds 6 reactions and 8 genes.

reaction | equation | compartment | EC | gene rule | PMID
GCALDD: Glycolaldehyde dehydrogenase | Glycolaldehyde + H2O + NAD+ → Glycolate C2H3O3 + 2 H+ + NADH | cytosol | 1.2.1.21 | KPHM_04161 | -
FTHFD: Formyltetrahydrofolate deformylase | 10-Formyltetrahydrofolate + H2O → Formate + H+ + 5,6,7,8-Tetrahydrofolate | cytosol | 3.5.1.10 | KPHM_02860 | -
GLYCL: Glycine Cleavage System | Glycine + NAD+ + 5,6,7,8-Tetrahydrofolate → CO2 + 5,10-Methylenetetrahydrofolate + NADH + Ammonium | cytosol | 1.4.4.2, 1.8.1.4, 2.1.2.10 | KPHM_02212 and KPHM_00454 and KPHM_02213 and KPHM_02211 | -
MTHFD: Methylenetetrahydrofolate dehydrogenase (NADP) | 5,10-Methylenetetrahydrofolate + NADP+ ⇌ 5,10-Methenyltetrahydrofolate + NADPH | cytosol | 1.5.1.5 | KPHM_01554 | -
MTHFC: Methenyltetrahydrofolate cyclohydrolase | H2O + 5,10-Methenyltetrahydrofolate ⇌ 10-Formyltetrahydrofolate + H+ | cytosol | 1.5.1.15, 3.5.4.9 | KPHM_01554 | -
MTHFR2: 5,10-methylenetetrahydrofolate reductase (NADH) | 2 H+ + 5,10-Methylenetetrahydrofolate + NADH → 5-Methyltetrahydrofolate + NAD+ | cytosol | 1.5.1.20 | KPHM_03776 | -

Genes: KPHM_02860, KPHM_04161, KPHM_02212, KPHM_00454, KPHM_02213, KPHM_02211, KPHM_01554, KPHM_03776